Plant polysaccharide degradation in an organism or community that the file does not name
Subsystem of Sphingomonas_sp_MAG_01_testmultiplegenomes (TheMEMOLab/SalmonMicrobialGenomeAtlas_SMGA), a genome-scale metabolic model of an organism or community that the file does not name. It holds 3 reactions and 3 genes.

reaction | equation | compartment | EC | gene rule | PMID
a-galactosidase (melibiose) | H2O + Melibiose → D-Galactose + D-glucose | cytosol | 3.2.1.22 | Sphingomonas_sp._MAG_01__testmultiplegenomes.RAST.CDS.2753 or Sphingomonas_sp._MAG_01__testmultiplegenomes.RAST.CDS.586 or Sphingomonas_sp._MAG_01__testmultiplegenomes.RAST.CDS.3737 | -
a-galactosidase (stachyose) | H2O + Stachyose ⇌ D-Galactose + Raffinose | cytosol | - | Sphingomonas_sp._MAG_01__testmultiplegenomes.RAST.CDS.3737 or Sphingomonas_sp._MAG_01__testmultiplegenomes.RAST.CDS.586 or Sphingomonas_sp._MAG_01__testmultiplegenomes.RAST.CDS.2753 | -
Raffinose galactohydrolase | H2O + Raffinose → D-Galactose + Sucrose | cytosol | 3.2.1, 3.2.1.22 | Sphingomonas_sp._MAG_01__testmultiplegenomes.RAST.CDS.2753 or Sphingomonas_sp._MAG_01__testmultiplegenomes.RAST.CDS.3737 or Sphingomonas_sp._MAG_01__testmultiplegenomes.RAST.CDS.586 | -

Genes: Sphingomonas_sp._MAG_01__testmultiplegenomes.RAST.CDS.2753, Sphingomonas_sp._MAG_01__testmultiplegenomes.RAST.CDS.586, Sphingomonas_sp._MAG_01__testmultiplegenomes.RAST.CDS.3737